One subsystem of Path2Models BMID000000140521, a genome-scale metabolic model of Tepidanaerobacter acetatoxydans (strain DSM 21804 / JCM 16047 / Re1): 4 reactions and 5 genes.
The model assigns no subsystems; reactions are grouped by the KEGG pathway of their KEGG reaction, so a group may be only a fragment of its pathway. Arrows are two-way because the pipeline did not curate directions.

- glycerone phosphate <-> D-glyceraldehyde 3-phosphate in the intracellular. D-glyceraldehyde-3-phosphate aldose-ketose-isomerase (EC 5.3.1.1), encoded by TepRe1_1974 or TepRe1_2217.
- H(+) + NADH(2-) + 2,4,6/3,5-pentahydroxycyclohexanone <-> myo-inositol + NAD(+) in the intracellular. myo-Inositol:NAD+ 2-oxidoreductase (EC 1.1.1.18), encoded by TepRe1_0654.
- H(+) + NADH(2-) + 2D-2,3,5/4,6-pentahydroxycyclohexanone <-> 1D-chiro-inositol + NAD(+) in the intracellular. D-chiro-inositol:NAD+ oxidoreductase (EC 1.1.1.18, 1.1.1.n6), encoded by TepRe1_0654.
- 5-dehydro-2-deoxy-D-gluconate <-> 5-deoxy-D-glucuronate in the intracellular. 5-Deoxy-glucuranate isomerase (EC 5.3.1.-, 5.3.1.n1), encoded by TepRe1_1584 or TepRe1_1741.

Genes: TepRe1_1974, TepRe1_2217, TepRe1_0654, TepRe1_1584, TepRe1_1741

Subsystem: Inositol phosphate metabolism